Cardiolipin Biosynthesis CL(20:3(11Z,14Z,17Z)/14:0/20:5(5Z,8Z,11Z,14Z,17Z)/22:5(7Z,10Z,13Z,16Z,19Z)) (SMP0229123)

Organism: Homo sapiens
Category: Metabolite Pathway / Metabolic

Description
Cardiolipin (CL) is an important component of the inner mitochondrial membrane where it constitutes about 20% of the total lipid composition. It is essential for the optimal function of numerous enzymes that are involved in mitochondrial energy metabolism (Wikipedia). Cardiolipin biosynthesis occurs mainly in the mitochondria, but there also exists an alternative synthesis route for CDP-diacylglycerol that takes place in the endoplasmic reticulum. This second route may supplement this pathway. All membrane-localized enzymes are coloured dark green in the image. First, dihydroxyacetone phosphate (or glycerone phosphate) from glycolysis is used by the cytosolic enzyme glycerol-3-phosphate dehydrogenase [NAD(+)] to synthesize sn-glycerol 3-phosphate. Second, the mitochondrial outer membrane enzyme glycerol-3-phosphate acyltransferase esterifies an acyl-group to the sn-1 position of sn-glycerol 3-phosphate to form 1-acyl-sn-glycerol 3-phosphate (lysophosphatidic acid or LPA). Third, the enzyme 1-acyl-sn-glycerol-3-phosphate acyltransferase converts LPA into phosphatidic acid (PA or 1,2-diacyl-sn-glycerol 3-phosphate) by esterifying an acyl-group to the sn-2 position of the glycerol backbone. PA is then transferred to the inner mitochondrial membrane to continue cardiolipin synthesis. Fourth, magnesium-dependent phosphatidate cytidylyltransferase catalyzes the conversion of PA into CDP-diacylglycerol. Fifth, CDP-diacylglycerol--glycerol-3-phosphate 3-phosphatidyltransferase synthesizes phosphatidylglycerophosphate (PGP). Sixth, phosphatidylglycerophosphatase and protein-tyrosine phosphatase dephosphorylates PGP to form phosphatidylglycerol (PG). Last, cardiolipin synthase catalyzes the synthesis of cardiolipin by transferring a phosphatidyl group from a second CDP-diacylglycerol to PG. It requires a divalent metal cation cofactor.

Reactions among these elements
1. Dihydroxyacetone phosphate + NADH => Glycerol 3-phosphate + NAD; catalysed by Glycerol-3-phosphate dehydrogenase [NAD(+)], cytoplasmic (GPD1)

Proteins
Glycerol-3-phosphate dehydrogenase [NAD(+)], cytoplasmic (GPD1, P21695); 1-Acyl-sn-glycerol-3-phosphate acyltransferase epsilon (AGPAT5, Q9NUQ2); Phosphatidate cytidylyltransferase 2 (CDS2, O95674); CDP-diacylglycerol--glycerol-3-phosphate 3-phosphatidyltransferase, mitochondrial (PGS1, Q32NB8); Phosphatidylglycerophosphatase and protein-tyrosine phosphatase 1 (PTPMT1, Q8WUK0); Cardiolipin synthase (CRLS1, Q9UJA2); Glycerol-3-phosphate acyltransferase

Genes in the diagram
GPAM

Metabolites
Coenzyme A; Cytidine monophosphate; Cytidine triphosphate; Dihydroxyacetone phosphate; Eicosatrienoyl-CoA; Glycerol 3-phosphate; Hydrogen Ion; NAD; NADH; PG(16:0/16:0); Phosphate; Pyrophosphate; Tetradecanoyl-CoA ; Water

References
PMID 16678169, PMID 21173190, PMID 22409430, PMID 16460752, PMID 24549054, PMID 7772607, PMID 14702039, PMID 17974005